One subsystem of Lactobacillus buchneri DSM 20057 (Tjmoutinho/Lactobacillus), a genome-scale metabolic model of Lentilactobacillus buchneri DSM 20057: 9 reactions and 13 genes.
The model file names no subsystems; reactions are grouped by the subsystem or pathway that their identifiers have in BiGG, VMH, KEGG or MetaCyc, so a group may be only a fragment of its pathway.

1. alpha,alpha-Trehalose:orthophosphate beta-D-glucosyltransferase, EC 2.4.1.64
   Phosphate + TRHL ⇌ D-Glucose + beta-D-Glucose 1-phosphate  (cytosol)
   Genes: 1423728_._3_._peg_._1897 or 1423728_._3_._peg_._2160 or 1423728_._3_._peg_._2250 or 1423728_._3_._peg_._501

2. Maltose:phosphate 1-beta-D-glucosyltransferase, EC 2.4.1.8
   Phosphate + Maltose ⇌ D-Glucose + beta-D-Glucose 1-phosphate  (cytosol)
   Genes: 1423728_._3_._peg_._1897 or 1423728_._3_._peg_._2160 or 1423728_._3_._peg_._2250 or 1423728_._3_._peg_._501

3. Maltodextrin glucosidase (maltotriose), EC 2.4.1.8, 3.2.1.20
   H2O + Amylotriose ⇌ D-Glucose + Maltose  (cytosol)
   Genes: 1423728_._3_._peg_._441

4. alpha,alpha-Trehalose glucohydrolase, EC 3.2.1.28
   H2O + TRHL ⇌ 2 D-Glucose  (cytosol)
   Genes: 1423728_._3_._peg_._1286 or 1423728_._3_._peg_._710

5. maltose glucohydrolase, EC 3.2.1.20
   H2O + Maltose → 2 D-Glucose  (cytosol)
   Genes: 1423728_._3_._peg_._441 or (1423728_._3_._peg_._1291 or 1423728_._3_._peg_._1373)

6. beta-D-Glucose 1-phosphate 1,6-phosphomutase, EC 5.4.2.6
   beta-D-Glucose 1-phosphate ⇌ beta-D-Glucose 6-phosphate  (cytosol)
   Genes: (1423728_._3_._peg_._1899 or 1423728_._3_._peg_._2187) or (1423728_._3_._peg_._1899 or 1423728_._3_._peg_._2187)

7. cellobiose glucohydrolase, EC 3.2.1.21
   H2O + CELB → 2 beta-D-Glucose  (cytosol)
   Genes: 1423728_._3_._peg_._745

8. cellobiose glucohydrolase, EC 3.2.1.21, 3.2.1.74
   H2O + CELB → 2 D-Glucose  (cytosol)
   Genes: 1423728_._3_._peg_._745

9. sucrose:phosphate alpha-D-glucosyltransferase, EC 2.4.1.7
   Phosphate + Sucrose ⇌ D-Fructose + Glucose-1-phosphate  (cytosol)
   Genes: 1423728_._3_._peg_._1292

Genes: 1423728_._3_._peg_._441, 1423728_._3_._peg_._1291, 1423728_._3_._peg_._1373, 1423728_._3_._peg_._1897, 1423728_._3_._peg_._2160, 1423728_._3_._peg_._2250, 1423728_._3_._peg_._501, 1423728_._3_._peg_._745, 1423728_._3_._peg_._1899, 1423728_._3_._peg_._2187, 1423728_._3_._peg_._1286, 1423728_._3_._peg_._710, 1423728_._3_._peg_._1292

Subsystem: Starch and sucrose metabolism